Aromatic Compounds Degradation, B Ketoadipate pathway in an organism or community that the file does not name
Subsystem of SRR9205537.asm1 (Gibbons-Lab/2021_microbiome_course_data), a genome-scale metabolic model of an organism or community that the file does not name. It holds 5 reactions.
The model file names no subsystems; reactions are grouped by the subsystem or pathway that their identifiers have in BiGG, VMH, KEGG or MetaCyc, so a group may be only a fragment of its pathway.

- 3-Dehydroshikimate => 3,4-Dihydroxybenzoate + H2O in the cytosol. Dehydroshikimate dehydratase (EC 4.2.1.118), no gene assigned. Rhea 24848, 24849; KEGG R01627; MetaNetX MNXR97453.
- 3,4-Dihydroxybenzoate + O2 => Cis,cis-Butadiene-1,2,4-tricarboxylate + 2 H+ in the cytosol. Protocatechuate 3 4 dioxygenase (EC 1.13.11.3), no gene assigned. Rhea 10084, 10085; KEGG R01631; MetaNetX MNXR102399.
- Cis,cis-Butadiene-1,2,4-tricarboxylate + H+ => 4-Carboxymuconolactone in the cytosol. 3 carboxy cis cis muconate cycloisomerase (EC 5.5.1.2), no gene assigned. Rhea 23656, 23657; KEGG R03307; MetaNetX MNXR101765.
- 5-Oxo-4,5-dihydrofuran-2-acetate + H2O => 3-Oxoadipate + H+ in the cytosol. 3-oxoadipate enol-lactone hydrolase (EC 3.1.1.24), no gene assigned. Rhea 10184, 10185; KEGG R02991; MetaNetX MNXR102247.
- 3-Oxoadipate + Succinyl-CoA => 3-Oxoadipyl-CoA + Succinate in the cytosol. 3-oxoadipate CoA-transferase (EC 2.8.3.6), no gene assigned. Rhea 12048, 12049; KEGG R02990; MetaNetX MNXR94940.